Rhizobium leguminosarum bv. viciae 3841 (ModelSEED/ProjectNotebooks): Inositol phosphate metabolism
Organism: Rhizobium johnstonii 3841
5 reactions and 7 genes.
The model file names no subsystems; reactions are grouped by the subsystem or pathway that their identifiers have in BiGG, VMH, KEGG or MetaCyc, so a group may be only a fragment of its pathway.

1. myo-Inositol 1-phosphate phosphahydrolase, EC 3.1.3.25
   H2O + Inositol 1-phosphate → H+ + Phosphate + L-Inositol  (cytosol)
   Genes: peg_4155 or peg_7231 or peg_7183

2. myo-Inositol 4-phosphate phosphahydrolase, EC 3.1.3.25
   H2O + Inositol 4-phosphate → H+ + Phosphate + L-Inositol  (cytosol)
   Genes: peg_4155 or peg_7231 or peg_7183

3. 2,4,6/3,5-Pentahydroxycyclohexanone hydro-lyase, EC 4.2.1.44
   2-Inosose → DKDI + H2O  (cytosol)
   Genes: peg_1477 or peg_1559

4. rxn12147, EC 3.7.1.-, 3.7.1.22
   DKDI + H2O → 5-Deoxy glucuronic acid + H+  (cytosol)
   Genes: peg_1560

5. rxn12146, EC 5.3.1.-
   5-Deoxy glucuronic acid ⇌ DKH  (cytosol)
   Genes: peg_1558